One subsystem of KBase model GCF_000706685.1, a genome-scale metabolic model of Staphylococcus xylosus: 3 reactions and 4 genes.
The model file names no subsystems; reactions are grouped by the subsystem or pathway that their identifiers have in BiGG, VMH, KEGG or MetaCyc, so a group may be only a fragment of its pathway.

1. (R)-3-Hydroxybutanoate:NAD+ oxidoreductase, EC 1.1.1.30
   NAD + (R)-3-Hydroxybutanoate <=> NADH + H+ + Acetoacetate  (cytosol)
   Genes: BE24_RS00210

2. succinyl-CoA:acetoacetate CoA-transferase, EC 2.8.3.5
   Succinyl-CoA + Acetoacetate <=> Succinate + Acetoacetyl-CoA  (cytosol)
   Genes: BE24_RS00205 or BE24_RS00200

3. acetyl-CoA:acetoacetyl-CoA C-acetyltransferase (thioester-hydrolysing, carboxymethyl-forming), EC 2.3.3.10, 4.1.3.5
   H2O + Acetyl-CoA + Acetoacetyl-CoA => CoA + H+ + HMG-CoA  (cytosol)
   Genes: BE24_RS10010

Genes: BE24_RS10010, BE24_RS00205, BE24_RS00200, BE24_RS00210

Subsystem: Synthesis and degradation of ketone bodies